Cardiolipin Biosynthesis CL(10:0/a-15:0/a-17:0/18:0) (SMP0179746)

Organism: Homo sapiens
Category: Metabolic

Summary:
Cardiolipin (CL) is an important component of the inner mitochondrial membrane where it constitutes about 20% of the total lipid composition. It is essential for the optimal function of numerous enzymes that are involved in mitochondrial energy metabolism (Wikipedia). Cardiolipin biosynthesis occurs mainly in the mitochondria, but there also exists an alternative synthesis route for CDP-diacylglycerol that takes place in the endoplasmic reticulum. This second route may supplement this pathway. All membrane-localized enzymes are coloured dark green in the image. First, dihydroxyacetone phosphate (or glycerone phosphate) from glycolysis is used by the cytosolic enzyme glycerol-3-phosphate dehydrogenase [NAD(+)] to synthesize sn-glycerol 3-phosphate. Second, the mitochondrial outer membrane enzyme glycerol-3-phosphate acyltransferase esterifies an acyl-group to the sn-1 position of sn-glycerol 3-phosphate to form 1-acyl-sn-glycerol 3-phosphate (lysophosphatidic acid or LPA). Third, the enzyme 1-acyl-sn-glycerol-3-phosphate acyltransferase converts LPA into phosphatidic acid (PA or 1,2-diacyl-sn-glycerol 3-phosphate) by esterifying an acyl-group to the sn-2 position of the glycerol backbone. PA is then transferred to the inner mitochondrial membrane to continue cardiolipin synthesis. Fourth, magnesium-dependent phosphatidate cytidylyltransferase catalyzes the conversion of PA into CDP-diacylglycerol. Fifth, CDP-diacylglycerol--glycerol-3-phosphate 3-phosphatidyltransferase synthesizes phosphatidylglycerophosphate (PGP). Sixth, phosphatidylglycerophosphatase and protein-tyrosine phosphatase dephosphorylates PGP to form phosphatidylglycerol (PG). Last, cardiolipin synthase catalyzes the synthesis of cardiolipin by transferring a phosphatidyl group from a second CDP-diacylglycerol to PG. It requires a divalent metal cation cofactor.

References:
PMID 16678169, PMID 21173190, PMID 22409430, PMID 18238778, PMID 16460752, PMID 24549054, PMID 7772607, PMID 14702039, PMID 17974005